Alanine, aspartate and glutamate metabolism in Pseudanabaena sp. PCC 7367
Subsystem of Path2Models BMID000000142781, a genome-scale metabolic model of Pseudanabaena sp. PCC 7367. It holds 28 reactions and 20 genes.
The model assigns no subsystems; reactions are grouped by the KEGG pathway of their KEGG reaction, so a group may be only a fragment of its pathway. Arrows are two-way because the pipeline did not curate directions.

- H2O + L-glutamine zwitterion + 5-phosphoribosyl diphosphate <=> diphosphate(3-) + 5-phosphonato-D-ribosylaminium(1-) + L-glutamate in the intracellular. 5-phosphoribosylamine:diphosphate phospho-alpha-D-ribosyltransferase (glutamate-amidating) (EC 2.4.2.14), encoded by Pse7367_2880. KEGG R01072.
- H2O + 2 ATP + L-glutamine zwitterion + bicarbonate <=> 2 H(+) + carbamoyl phosphate(2-) + 2 ADP + L-glutamate + phosphate in the intracellular. hydrogen-carbonate:L-glutamine amido-ligase (ADP-forming, carbamate-phosphorylating) (EC 6.3.5.5), encoded by Pse7367_2800 or Pse7367_3647. KEGG R00575.
- H(+) + N-carbamoyl-L-aspartate(2-) + phosphate <=> carbamoyl phosphate(2-) + L-aspartate(1-) in the intracellular. carbamoyl-phosphate:L-aspartate carbamoyltransferase (EC 2.1.3.2), encoded by Pse7367_0937. KEGG R01397.
- H(+) + IMP(2-) + L-aspartate(1-) + GTP <=> 2 H(+) + GDP(2-) + N(6)-(1,2-dicarboxylatoethyl)-AMP(4-) + phosphate in the intracellular. IMP:L-aspartate ligase (GDP-forming) (EC 6.3.4.4), encoded by Pse7367_2261. KEGG R01135.
- AMP + fumarate(2-) <=> N(6)-(1,2-dicarboxylatoethyl)-AMP(4-) in the intracellular. N6-(1,2-dicarboxyethyl)AMP AMP-lyase (fumarate-forming) (EC 4.3.2.2), encoded by Pse7367_2985. KEGG R01083.
- NH4(+) + L-aspartate(1-) <=> L-asparagine zwitterion + H2O in the intracellular. L-Asparagine amidohydrolase (EC 3.5.1.1, 3.5.1.38, 3.5.5.4), encoded by Pse7367_0780 or Pse7367_0796. KEGG R00485.
- H(+) + diphosphate(3-) + AMP + L-asparagine zwitterion <=> NH4(+) + ATP + L-aspartate(1-) in the intracellular. L-aspartate:ammonia ligase (AMP-forming) (EC 6.3.1.1, 6.3.5.4), encoded by Pse7367_0780 or Pse7367_0796. KEGG R00483.
- H2O + dioxygen + L-aspartate(1-) <=> NH4(+) + hydrogen peroxide + oxaloacetate in the intracellular. L-Aspartic acid:oxygen oxidoreductase (deaminating) (EC 1.4.3.15, 1.4.3.16, 1.4.3.2), encoded by Pse7367_3931. KEGG R00357.
- NH4(+) + fumarate(2-) <=> L-aspartate(1-) in the intracellular. L-Aspartate ammonia-lyase (EC 3.5.1.38, 4.3.1.1), encoded by Pse7367_1039. KEGG R00490.
- oxaloacetate + L-glutamate <=> 2-oxoglutarate + L-aspartate(1-) in the intracellular. L-Aspartate:2-oxoglutarate aminotransferase (EC 2.6.1.1), encoded by Pse7367_0814. KEGG R00355.
- H2O + NADP(+) + L-glutamate <=> H(+) + NH4(+) + 2-oxoglutarate + NADPH in the intracellular. L-Glutamate:NADP+ oxidoreductase (deaminating) (EC 1.4.1.13, 1.4.1.2, 1.4.1.3, 1.4.1.4), encoded by Pse7367_2193 or Pse7367_0814. KEGG R00248.
- H2O + NAD(+) + L-glutamate <=> H(+) + NADH(2-) + NH4(+) + 2-oxoglutarate in the intracellular. L-glutamate:NAD+ oxidoreductase (deaminating) (EC 1.4.1.2, 1.4.1.3, 1.4.1.4), encoded by Pse7367_2193 or Pse7367_0814. KEGG R00243.
- H(+) + NADH(2-) + 2-oxoglutarate + L-glutamine zwitterion <=> NAD(+) + 2 L-glutamate in the intracellular. L-glutamate:NAD+ oxidoreductase (transaminating) (EC 1.4.1.14), encoded by Pse7367_0814 or Pse7367_2193. KEGG R00093.
- H(+) + L-glutamine zwitterion + ADP + phosphate <=> NH4(+) + ATP + L-glutamate in the intracellular. L-Glutamate:ammonia ligase (ADP-forming) (EC 6.3.1.2), encoded by Pse7367_1305 or Pse7367_0994. KEGG R00253.
- H2O + L-glutamine zwitterion <=> NH4(+) + L-glutamate in the intracellular. L-Glutamine amidohydrolase (EC 1.4.1.13, 1.4.7.1, 3.5.1.2, 3.5.1.38, 4.3.3.6, 6.3.5.4, 6.3.5.5), encoded by Pse7367_0994 or Pse7367_1305. KEGG R00256.
- 2 H2O + (S)-1-pyrroline-5-carboxylate + NAD(+) <=> H(+) + NADH(2-) + L-glutamate in the intracellular. (S)-1-pyrroline-5-carboxylate:NAD+ oxidoreductase (EC 1.5.1.-, 1.5.1.12), encoded by Pse7367_0890. KEGG R00707.
- 2 H2O + (S)-1-pyrroline-5-carboxylate + NADP(+) <=> H(+) + NADPH + L-glutamate in the intracellular. (S)-1-pyrroline-5-carboxylate:NADP+ oxidoreductase (EC 1.5.1.12), encoded by Pse7367_0890. KEGG R00708.
- L-glutamine zwitterion + beta-D-fructofuranose 6-phosphate(2-) <=> 2-ammonio-2-deoxy-D-glucopyranose 6-phosphate(1-) + L-glutamate in the intracellular. L-glutamine:D-fructose-6-phosphate isomerase (deaminating) (EC 2.6.1.16), encoded by Pse7367_2909. KEGG R00768.
- H2O + ATP + L-glutamine zwitterion + L-aspartate(1-) <=> H(+) + diphosphate(3-) + AMP + L-asparagine zwitterion + L-glutamate in the intracellular. L-aspartate:L-glutamine amido-ligase (AMP-forming) (EC 6.3.5.4), encoded by Pse7367_0780 or Pse7367_0796. KEGG R00578.
- H(+) + 2-oxoglutarate + L-glutamine zwitterion + NADPH <=> NADP(+) + 2 L-glutamate in the intracellular. L-Glutamate:NADP+ oxidoreductase (transaminating) (EC 1.4.1.13), encoded by Pse7367_0814 or Pse7367_2193. KEGG R00114.
- pyruvate + L-glutamate <=> 2-oxoglutarate + L-alanine zwitterion in the intracellular. L-Alanine:2-oxoglutarate aminotransferase (EC 2.6.1.2), encoded by Pse7367_3262 or Pse7367_0814. KEGG R00258.
- H2O + L-alanine zwitterion + NAD(+) <=> H(+) + NADH(2-) + NH4(+) + pyruvate in the intracellular. L-Alanine:NAD+ oxidoreductase (deaminating) (EC 1.4.1.1), encoded by Pse7367_3262. KEGG R00396.
- 2 H(+) + NADH(2-) + succinate(2-) <=> 4-oxobutanoate + H2O + NAD(+) in the intracellular. Succinate-semialdehyde:NAD+ oxidoreductase (EC 1.2.1.16, 1.2.1.24), encoded by Pse7367_0141. KEGG R00713.
- 2 H(+) + succinate(2-) + NADPH <=> 4-oxobutanoate + H2O + NADP(+) in the intracellular. Succinate-semialdehyde:NADP+ oxidoreductase (EC 1.2.1.16, 1.2.1.79), encoded by Pse7367_0141. KEGG R00714.
- pyruvate + glycine <=> L-alanine zwitterion + glyoxylate in the intracellular. L-Alanine:glyoxylate aminotransferase (EC 2.6.1.44), encoded by Pse7367_3262. KEGG R00369.
- pyruvate + L-aspartate(1-) <=> L-alanine zwitterion + oxaloacetate in the intracellular. L-alanine:oxaloacetate aminotransferase (EC 2.6.1.12), encoded by Pse7367_3262. KEGG R00400.
- H(+) + diphosphate(3-) + AMP + (N(omega)-L-arginino)succinate(1-) <=> L-citrulline zwitterion + ATP + L-aspartate(1-) in the intracellular. L-Citrulline:L-aspartate ligase (AMP-forming) (EC 6.3.4.5), encoded by Pse7367_3260. KEGG R01954.
- L-argininium(1+) + fumarate(2-) <=> (N(omega)-L-arginino)succinate(1-) in the intracellular. 2-(Nomega-L-arginino)succinate arginine-lyase (fumarate-forming) (EC 4.3.2.1), encoded by Pse7367_0200. KEGG R01086.